Transport, Outer Membrane Porin in Escherichia coli (genome 562.16323) (part 1 of 2)
Subsystem of BiGGr 562_16323, a genome-scale metabolic model of Escherichia coli (genome 562.16323). It holds 268 reactions and 8 genes.
The model file names no subsystems; reactions are grouped by the subsystem or pathway that their identifiers have in BiGG, VMH, KEGG or MetaCyc, so a group may be only a fragment of its pathway.

1. meso-2,6-Diaminoheptanedioate transport via diffusion (extracellular to periplasm) (26DAHtex)
   meso-2,6-diaminopimelic acid dizwitterion [extracellular space] <=> meso-2,6-diaminopimelic acid dizwitterion [periplasm]
   Genes: BPCIENNM_04096 or BPCIENNM_03359 or BPCIENNM_02769 or BPCIENNM_01780

2. 3-hydroxycinnamic acid transport via diffusion (extracellular to periplasm) (HCINNMtex)
   trans-3-coumarate [extracellular space] <=> trans-3-coumarate [periplasm]
   Genes: BPCIENNM_04096 or BPCIENNM_03359 or BPCIENNM_02769 or BPCIENNM_01780

3. 3-(3-hydroxyphenyl)propionate transport via diffusion (extracellular to periplasm) (HPPPNtex)
   3-(3-hydroxyphenyl)propanoate [extracellular space] <=> 3-(3-hydroxyphenyl)propanoate [periplasm]
   Genes: BPCIENNM_03359 or BPCIENNM_02769 or BPCIENNM_01780 or BPCIENNM_04096

4. Acetate transport via diffusion (extracellular to periplasm) (ACtex)
   acetate [extracellular space] <=> acetate [periplasm]
   Genes: BPCIENNM_04096 or BPCIENNM_03359 or BPCIENNM_02769 or BPCIENNM_01780

5. acetaldehyde transport via diffusion (extracellular to periplasm) (ACALDtex)
   acetaldehyde [extracellular space] <=> acetaldehyde [periplasm]
   Genes: BPCIENNM_04096 or BPCIENNM_03359 or BPCIENNM_02769 or BPCIENNM_01780

6. N-acetyl-D-mannosamine transport via diffusion (extracellular to periplasm) (ACMANAtex)
   N-acetyl-D-mannosamine [extracellular space] <=> N-acetyl-D-mannosamine [periplasm]
   Genes: BPCIENNM_01780 or BPCIENNM_04096 or BPCIENNM_03359 or BPCIENNM_02769

7. L-glutamate transport via diffusion (extracellular to periplasm) (GLUtex)
   L-glutamate(1-) [extracellular space] <=> L-glutamate(1-) [periplasm]
   Genes: BPCIENNM_04096 or BPCIENNM_03359 or BPCIENNM_02769 or BPCIENNM_01780

8. Glycine transport via diffusion (extracellular to periplasm) (GLYtex)
   glycine [extracellular space] <=> glycine [periplasm]
   Genes: BPCIENNM_04096 or BPCIENNM_03359 or BPCIENNM_02769 or BPCIENNM_01780

9. Glyceraldehyde transport via diffusion (extracellular to periplasm) (GLYALDtex)
   D-glyceraldehyde [extracellular space] <=> D-glyceraldehyde [periplasm]
   Genes: BPCIENNM_04096 or BPCIENNM_03359 or BPCIENNM_02769 or BPCIENNM_01780

10. Glycine betaine transport via diffusion (extracellular to periplasm) (GLYBtex)
   glycine betaine [extracellular space] <=> glycine betaine [periplasm]
   Genes: BPCIENNM_04096 or BPCIENNM_03359 or BPCIENNM_02769 or BPCIENNM_01780

11. glycerol transport via diffusion (extracellular to periplasm) (GLYCtex)
   glycerol [extracellular space] <=> glycerol [periplasm]
   Genes: BPCIENNM_04096 or BPCIENNM_03359 or BPCIENNM_02769 or BPCIENNM_01780

12. Glycerol-3-phosphate transport via diffusion (extracellular to periplasm) (GLYC3Ptex)
   sn-glycerol 3-phosphate(2-) [extracellular space] <=> sn-glycerol 3-phosphate(2-) [periplasm]
   Genes: BPCIENNM_04096 or BPCIENNM_03359 or BPCIENNM_02769 or BPCIENNM_01780

13. glycolate transport via diffusion (extracellular to periplasm) (GLYCLTtex)
   glycolate [extracellular space] <=> glycolate [periplasm]
   Genes: BPCIENNM_04096 or BPCIENNM_03359 or BPCIENNM_02769 or BPCIENNM_01780

14. GTP transport via diffusion (extracellular to periplasm) (GTPtex)
   GTP(4-) [extracellular space] <=> GTP(4-) [periplasm]
   Genes: BPCIENNM_02769 or BPCIENNM_01780 or BPCIENNM_04096 or BPCIENNM_03359

15. proton transport via diffusion (extracellular to periplasm) (Htex)
   hydron [extracellular space] <=> hydron [periplasm]
   Genes: BPCIENNM_04096 or BPCIENNM_03359 or BPCIENNM_02769 or BPCIENNM_01780

16. hydrogen transport via diffusion (extracellular to periplasm) (H2tex)
   dihydrogen [extracellular space] <=> dihydrogen [periplasm]
   Genes: BPCIENNM_04096 or BPCIENNM_03359 or BPCIENNM_02769 or BPCIENNM_01780

17. H2O transport via diffusion (extracellular to periplasm) (H2Otex)
   H2O [extracellular space] <=> H2O [periplasm]
   Genes: BPCIENNM_02873 or BPCIENNM_03329 or BPCIENNM_01780 or BPCIENNM_04096 or BPCIENNM_02769 or BPCIENNM_03359

18. 1,5-Diaminopentane transport via diffusion (extracellular to periplasm) (DAPtex)
   cadaverine(2+) [extracellular space] <=> cadaverine(2+) [periplasm]
   Genes: BPCIENNM_04096 or BPCIENNM_03359 or BPCIENNM_02769 or BPCIENNM_01780

19. (S)-Propane-1,2-diol transport via diffusion (extracellular to periplasm) (12PPDStex)
   (S)-propane-1,2-diol [extracellular space] <=> (S)-propane-1,2-diol [periplasm]
   Genes: BPCIENNM_04096 or BPCIENNM_03359 or BPCIENNM_02769 or BPCIENNM_01780

20. 2-dehydro-3-deoxy-D-gluconate transport via diffusion (extracellular to periplasm) (DDGLCNtex)
   2-dehydro-3-deoxy-D-gluconate [extracellular space] <=> 2-dehydro-3-deoxy-D-gluconate [periplasm]
   Genes: BPCIENNM_04096 or BPCIENNM_03359 or BPCIENNM_02769 or BPCIENNM_01780

21. D-galacturonate transport via diffusion (extracellular to periplasm) (GALURtex)
   aldehydo-D-galacturonate [extracellular space] <=> aldehydo-D-galacturonate [periplasm]
   Genes: BPCIENNM_04096 or BPCIENNM_03359 or BPCIENNM_02769 or BPCIENNM_01780

22. D-galactose transport via diffusion (extracellular to periplasm) (GALtex)
   alpha-D-galactose [extracellular space] <=> alpha-D-galactose [periplasm]
   Genes: BPCIENNM_04096 or BPCIENNM_03359 or BPCIENNM_02769 or BPCIENNM_01780

23. D-galactarte transport via diffusion (extracellular to periplasm) (GALCTtex)
   galactarate(2-) [extracellular space] <=> galactarate(2-) [periplasm]
   Genes: BPCIENNM_04096 or BPCIENNM_03359 or BPCIENNM_02769 or BPCIENNM_01780

24. D-galactonate transport via diffusion (extracellular to periplasm) (GALCTNtex)
   D-galactonate [extracellular space] <=> D-galactonate [periplasm]
   Genes: BPCIENNM_04096 or BPCIENNM_03359 or BPCIENNM_02769 or BPCIENNM_01780

25. Galactitol transport via diffusion (extracellular to periplasm) (GALTtex)
   galactitol [extracellular space] <=> galactitol [periplasm]
   Genes: BPCIENNM_04096 or BPCIENNM_03359 or BPCIENNM_02769 or BPCIENNM_01780

26. D-glucosamine transport via diffusion (extracellular to periplasm) (GAMtex)
   2-ammonio-2-deoxy-D-glucopyranose [extracellular space] <=> 2-ammonio-2-deoxy-D-glucopyranose [periplasm]
   Genes: BPCIENNM_04096 or BPCIENNM_03359 or BPCIENNM_02769 or BPCIENNM_01780

27. gamma-butyrobetaine transport via diffusion (extracellular to periplasm) (GBBTNtex)
   4-(trimethylammonio)butanoate [extracellular space] <=> 4-(trimethylammonio)butanoate [periplasm]
   Genes: BPCIENNM_04096 or BPCIENNM_03359 or BPCIENNM_02769 or BPCIENNM_01780

28. Indole transport via diffusion (extracellular to periplasm) (INDOLEtex)
   3H-indole [extracellular space] <=> 3H-indole [periplasm]
   Genes: BPCIENNM_04096 or BPCIENNM_03359 or BPCIENNM_02769 or BPCIENNM_01780

29. L-lactate transport via diffusion (extracellular to periplasm) (L_LACtex)
   (S)-lactate [extracellular space] <=> (S)-lactate [periplasm]
   Genes: BPCIENNM_03359 or BPCIENNM_02769 or BPCIENNM_01780 or BPCIENNM_04096

30. L-histidine transport via diffusion (extracellular to periplasm) (HIStex)
   L-histidine zwitterion [extracellular space] <=> L-histidine zwitterion [periplasm]
   Genes: BPCIENNM_04096 or BPCIENNM_03359 or BPCIENNM_02769 or BPCIENNM_01780

31. Hexanoate transport via diffusion (extracellular to periplasm) (HXAtex)
   hexanoate [extracellular space] <=> hexanoate [periplasm]
   Genes: BPCIENNM_04096 or BPCIENNM_03359 or BPCIENNM_02769 or BPCIENNM_01780

32. Hypoxanthine transport via diffusion (extracellular to periplasm) (HYXNtex)
   hypoxanthine [extracellular space] <=> hypoxanthine [periplasm]
   Genes: BPCIENNM_01780 or BPCIENNM_04096 or BPCIENNM_03359 or BPCIENNM_02769

33. L-idonate transport via diffusion (extracellular to periplasm) (IDONtex)
   L-idonate [extracellular space] <=> L-idonate [periplasm]
   Genes: BPCIENNM_04096 or BPCIENNM_03359 or BPCIENNM_02769 or BPCIENNM_01780

34. L-isoleucine transport via diffusion (extracellular to periplasm) (ILEtex)
   L-isoleucine zwitterion [extracellular space] <=> L-isoleucine zwitterion [periplasm]
   Genes: BPCIENNM_04096 or BPCIENNM_03359 or BPCIENNM_02769 or BPCIENNM_01780

35. inositol transport via diffusion (extracellular to periplasm) (INSTtex)
   myo-inositol [extracellular space] <=> myo-inositol [periplasm]
   Genes: BPCIENNM_04096 or BPCIENNM_03359 or BPCIENNM_02769 or BPCIENNM_01780

36. potassium transport via diffusion (extracellular to periplasm) (Ktex)
   potassium(1+) [extracellular space] <=> potassium(1+) [periplasm]
   Genes: BPCIENNM_04096 or BPCIENNM_03359 or BPCIENNM_02769 or BPCIENNM_01780

37. D-glucarate transport via diffusion (extracellular to periplasm) (GLCRtex)
   D-glucarate(2-) [extracellular space] <=> D-glucarate(2-) [periplasm]
   Genes: BPCIENNM_04096 or BPCIENNM_03359 or BPCIENNM_02769 or BPCIENNM_01780

38. D-gluconate transport via diffusion (extracellular to periplasm) (GLCNtex)
   D-gluconate [extracellular space] <=> D-gluconate [periplasm]
   Genes: BPCIENNM_04096 or BPCIENNM_03359 or BPCIENNM_02769 or BPCIENNM_01780

39. D-glucuronat transport via diffusion (extracellular to periplasm) (GLCURtex)
   D-glucopyranuronate [extracellular space] <=> D-glucopyranuronate [periplasm]
   Genes: BPCIENNM_04096 or BPCIENNM_03359 or BPCIENNM_02769 or BPCIENNM_01780

40. L-glutamine transport via diffusion (extracellular to periplasm) (GLNtex)
   L-glutamine [extracellular space] <=> L-glutamine [periplasm]
   Genes: BPCIENNM_03359 or BPCIENNM_02769 or BPCIENNM_01780 or BPCIENNM_04096

41. oxygen transport via diffusion (extracellular to periplasm) (O2tex)
   dioxygen [extracellular space] <=> dioxygen [periplasm]
   Genes: BPCIENNM_04096 or BPCIENNM_03359 or BPCIENNM_02769 or BPCIENNM_01780

42. Octanoate transport via diffusion (extracellular to periplasm) (OCTAtex)
   octanoate [extracellular space] <=> octanoate [periplasm]
   Genes: BPCIENNM_04096 or BPCIENNM_03359 or BPCIENNM_02769 or BPCIENNM_01780

43. D-lactate transport via diffusion (extracellular to periplasm) (D_LACtex)
   (R)-lactate [extracellular space] <=> (R)-lactate [periplasm]
   Genes: BPCIENNM_04096 or BPCIENNM_03359 or BPCIENNM_02769 or BPCIENNM_01780

44. ornithine transport via diffusion (extracellular to periplasm) (ORNtex)
   L-ornithinium(1+) [extracellular space] <=> L-ornithinium(1+) [periplasm]
   Genes: BPCIENNM_04096 or BPCIENNM_03359 or BPCIENNM_02769 or BPCIENNM_01780

45. fructoselysine transporter via diffusion (extracellular) (FRULYStex)
   fructosyllysine(1+) [extracellular space] <=> fructosyllysine(1+) [periplasm]
   Genes: BPCIENNM_04096 or BPCIENNM_03359 or BPCIENNM_02769 or BPCIENNM_01780

46. glucose transport via diffusion (extracellular to periplasm) (GLCtex)
   D-glucopyranose [extracellular space] => D-glucopyranose [periplasm]
   Genes: BPCIENNM_04844

47. L-aspartate transport via diffusion (extracellular to periplasm) (ASPtex)
   L-aspartate(1-) [extracellular space] <=> L-aspartate(1-) [periplasm]
   Genes: BPCIENNM_04096 or BPCIENNM_03359 or BPCIENNM_02769 or BPCIENNM_01780

48. L-phenylalanine transport via diffusion (extracellular to periplasm) (PHEtex)
   L-phenylalanine zwitterion [extracellular space] <=> L-phenylalanine zwitterion [periplasm]
   Genes: BPCIENNM_04096 or BPCIENNM_03359 or BPCIENNM_02769 or BPCIENNM_01780

49. phosphate transport via diffusion (extracellular to periplasm) (PItex)
   phosphate [extracellular space] <=> phosphate [periplasm]
   Genes: BPCIENNM_04096 or BPCIENNM_03359 or BPCIENNM_02769 or BPCIENNM_01780

50. L-rhamnose transport via diffusion (extracellular to periplasm) (RMNtex)
   L-rhamnopyranose [extracellular space] <=> L-rhamnopyranose [periplasm]
   Genes: BPCIENNM_04096 or BPCIENNM_01780 or BPCIENNM_03359 or BPCIENNM_02769

51. Lactose transport via diffusion (extracellular to periplasm) (LCTStex)
   lactose [extracellular space] <=> lactose [periplasm]
   Genes: BPCIENNM_04096 or BPCIENNM_03359 or BPCIENNM_02769 or BPCIENNM_01780

52. L-leucine transport via diffusion (extracellular to periplasm) (LEUtex)
   L-leucine zwitterion [extracellular space] <=> L-leucine zwitterion [periplasm]
   Genes: BPCIENNM_04096 or BPCIENNM_03359 or BPCIENNM_02769 or BPCIENNM_01780

53. L-lysine transport via diffusion (extracellular to periplasm) (LYStex)
   L-lysinium(1+) [extracellular space] <=> L-lysinium(1+) [periplasm]
   Genes: BPCIENNM_04096 or BPCIENNM_03359 or BPCIENNM_02769 or BPCIENNM_01780

54. L-Lyxose transport via diffusion (extracellular to periplasm) (LYXtex)
   L-lyxopyranose [extracellular space] <=> L-lyxopyranose [periplasm]
   Genes: BPCIENNM_04096 or BPCIENNM_03359 or BPCIENNM_02769 or BPCIENNM_01780

55. D-mannose transport via diffusion (extracellular to periplasm) (MANtex)
   D-mannopyranose [extracellular space] <=> D-mannopyranose [periplasm]
   Genes: BPCIENNM_04096 or BPCIENNM_03359 or BPCIENNM_02769 or BPCIENNM_01780

56. Mannose 6-phosphate transport via diffusion (extracellular to periplasm) (MAN6Ptex)
   alpha-D-mannose 6-phosphate(2-) [extracellular space] <=> alpha-D-mannose 6-phosphate(2-) [periplasm]
   Genes: BPCIENNM_01780 or BPCIENNM_04096 or BPCIENNM_03359 or BPCIENNM_02769

57. melibiose transport via diffusion (extracellular to periplasm) (MELIBtex)
   melibiose [extracellular space] <=> melibiose [periplasm]
   Genes: BPCIENNM_04096 or BPCIENNM_03359 or BPCIENNM_02769 or BPCIENNM_01780

58. Dimethyl sulfoxide transport via diffusion (extracellular to periplasm) (DMSOtex)
   dimethyl sulfoxide [extracellular space] <=> dimethyl sulfoxide [periplasm]
   Genes: BPCIENNM_04096 or BPCIENNM_03359 or BPCIENNM_02769 or BPCIENNM_01780

59. D-fructose transport via diffusion (extracellular to periplasm) (FRUtex)
   beta-D-fructofuranose [extracellular space] <=> beta-D-fructofuranose [periplasm]
   Genes: BPCIENNM_04096 or BPCIENNM_03359 or BPCIENNM_02769 or BPCIENNM_01780

60. L-fucose transport via diffusion (extracellular to periplasm) (FUCtex)
   alpha-L-fucose [extracellular space] <=> alpha-L-fucose [periplasm]
   Genes: BPCIENNM_04096 or BPCIENNM_03359 or BPCIENNM_02769 or BPCIENNM_01780

61. Fumarate transport via diffusion (extracellular to periplasm) (FUMtex)
   fumarate(2-) [extracellular space] <=> fumarate(2-) [periplasm]
   Genes: BPCIENNM_04096 or BPCIENNM_03359 or BPCIENNM_02769 or BPCIENNM_01780

62. iron (II) transport via diffusion (extracellular to periplasm) (FE2tex)
   iron(2+) [extracellular space] <=> iron(2+) [periplasm]
   Genes: BPCIENNM_02769 or BPCIENNM_01780 or BPCIENNM_04096 or BPCIENNM_03359

63. NMN transport via diffusion (extracellular to periplasm) (NMNtex)
   NMN(-) [extracellular space] <=> NMN(-) [periplasm]
   Genes: BPCIENNM_04096 or BPCIENNM_03359 or BPCIENNM_02769 or BPCIENNM_01780

64. nitrite transport via diffusion (extracellular to periplasm) (NO2tex)
   nitrite [extracellular space] <=> nitrite [periplasm]
   Genes: BPCIENNM_04096 or BPCIENNM_03359 or BPCIENNM_02769 or BPCIENNM_01780

65. 23cAMP transport via diffusion (extracellular to periplasm) (23CAMPtex)
   2',3'-cyclic AMP(1-) [extracellular space] <=> 2',3'-cyclic AMP(1-) [periplasm]
   Genes: BPCIENNM_04096 or BPCIENNM_03359 or BPCIENNM_02769 or BPCIENNM_01780

66. 23cCMP transport via diffusion (extracellular to periplasm) (23CCMPtex)
   2',3'-cyclic CMP(1-) [extracellular space] <=> 2',3'-cyclic CMP(1-) [periplasm]
   Genes: BPCIENNM_04096 or BPCIENNM_03359 or BPCIENNM_02769 or BPCIENNM_01780

67. 23cUMP transport via diffusion (extracellular to periplasm) (23CUMPtex)
   2',3'-cyclic UMP(1-) [extracellular space] <=> 2',3'-cyclic UMP(1-) [periplasm]
   Genes: BPCIENNM_04096 or BPCIENNM_03359 or BPCIENNM_02769 or BPCIENNM_01780

68. 23cGMP transport via diffusion (extracellular to periplasm) (23CGMPtex)
   2',3'-cyclic GMP(1-) [extracellular space] <=> 2',3'-cyclic GMP(1-) [periplasm]
   Genes: BPCIENNM_04096 or BPCIENNM_03359 or BPCIENNM_02769 or BPCIENNM_01780

69. 3AMP transport via diffusion (extracellular to periplasm) (3AMPtex)
   3'-AMP(2-) [extracellular space] <=> 3'-AMP(2-) [periplasm]
   Genes: BPCIENNM_04096 or BPCIENNM_03359 or BPCIENNM_02769 or BPCIENNM_01780

70. 3CMP transport via diffusion (extracellular to periplasm) (3CMPtex)
   3'-CMP(2-) [extracellular space] <=> 3'-CMP(2-) [periplasm]
   Genes: BPCIENNM_04096 or BPCIENNM_03359 or BPCIENNM_02769 or BPCIENNM_01780

71. GDP transport via diffusion (extracellular to periplasm) (GDPtex)
   GDP(3-) [extracellular space] <=> GDP(3-) [periplasm]
   Genes: BPCIENNM_03359 or BPCIENNM_02769 or BPCIENNM_01780 or BPCIENNM_04096

72. Trimethylamine transport via diffusion (extracellular to periplasm) (TMAtex)
   trimethylammonium [extracellular space] <=> trimethylammonium [periplasm]
   Genes: BPCIENNM_04096 or BPCIENNM_03359 or BPCIENNM_02769 or BPCIENNM_01780

73. Trimethylamine N-oxide transport via diffusion (extracellular to periplasm) (TMAOtex)
   trimethylamine N-oxide [extracellular space] <=> trimethylamine N-oxide [periplasm]
   Genes: BPCIENNM_04096 or BPCIENNM_03359 or BPCIENNM_02769 or BPCIENNM_01780

74. trehalose transport via diffusion (extracellular to periplasm) (TREtex)
   alpha,alpha-trehalose [extracellular space] <=> alpha,alpha-trehalose [periplasm]
   Genes: BPCIENNM_04096 or BPCIENNM_03359 or BPCIENNM_02769 or BPCIENNM_01780

75. L-tryptophan transport via diffusion (extracellular to periplasm) (TRPtex)
   L-tryptophan zwitterion [extracellular space] <=> L-tryptophan zwitterion [periplasm]
   Genes: BPCIENNM_04096 or BPCIENNM_03359 or BPCIENNM_02769 or BPCIENNM_01780

76. Pantothenate transport via diffusion (extracellular to periplasm) (PNTOtex)
   (R)-pantothenate [extracellular space] <=> (R)-pantothenate [periplasm]
   Genes: BPCIENNM_04096 or BPCIENNM_03359 or BPCIENNM_02769 or BPCIENNM_01780

77. L-tyrosine transport via diffusion (extracellular to periplasm) (TYRtex)
   L-tyrosine [extracellular space] <=> L-tyrosine [periplasm]
   Genes: BPCIENNM_04096 or BPCIENNM_03359 or BPCIENNM_02769 or BPCIENNM_01780

78. uracil transport via diffusion (extracellular to periplasm) (URAtex)
   uracil [extracellular space] <=> uracil [periplasm]
   Genes: BPCIENNM_04096 or BPCIENNM_03359 or BPCIENNM_02769 or BPCIENNM_01780

79. Urea transport via diffusion (extracellular to periplasm) (UREAtex)
   carbamimidic acid [extracellular space] <=> carbamimidic acid [periplasm]
   Genes: BPCIENNM_04096 or BPCIENNM_03359 or BPCIENNM_02769 or BPCIENNM_01780

80. ethanesulfonate transport via diffusion (extracellular to periplasm) (ETHSO3tex)
   ethanesulfonate [extracellular space] <=> ethanesulfonate [periplasm]
   Genes: BPCIENNM_04096 or BPCIENNM_03359 or BPCIENNM_02769 or BPCIENNM_01780

81. butanesulfonate transport via diffusion (extracellular to periplasm) (BUTSO3tex)
   butane-1-sulfonate [extracellular space] <=> butane-1-sulfonate [periplasm]
   Genes: BPCIENNM_04096 or BPCIENNM_03359 or BPCIENNM_02769 or BPCIENNM_01780

82. lipoate transport via diffusion (extracellular to periplasm) (LIPOtex)
   (R)-lipoic acid [extracellular space] <=> (R)-lipoic acid [periplasm]
   Genes: BPCIENNM_02769 or BPCIENNM_01780 or BPCIENNM_03359 or BPCIENNM_04096

83. L-valine transport via diffusion (extracellular to periplasm) (VALtex)
   L-valine zwitterion [extracellular space] <=> L-valine zwitterion [periplasm]
   Genes: BPCIENNM_04096 or BPCIENNM_03359 or BPCIENNM_02769 or BPCIENNM_01780

84. xanthine transport via diffusion (extracellular to periplasm) (XANtex)
   7H-xanthine [extracellular space] <=> 7H-xanthine [periplasm]
   Genes: BPCIENNM_04096 or BPCIENNM_03359 or BPCIENNM_02769 or BPCIENNM_01780

85. D-xylose transport via diffusion (extracellular to periplasm) (XYLtex)
   D-xylopyranose [extracellular space] <=> D-xylopyranose [periplasm]
   Genes: BPCIENNM_04096 or BPCIENNM_03359 or BPCIENNM_02769 or BPCIENNM_01780

86. 3-phenylpropionate transport via diffusion (extracellular to periplasm) (PPPNtex)
   3-phenylpropionate [extracellular space] <=> 3-phenylpropionate [periplasm]
   Genes: BPCIENNM_04096 or BPCIENNM_03359 or BPCIENNM_02769 or BPCIENNM_01780

87. 4-aminobutyrate transport via diffusion (extracellular to periplasm) (ABUTtex)
   gamma-aminobutyric acid [extracellular space] <=> gamma-aminobutyric acid [periplasm]
   Genes: BPCIENNM_04096 or BPCIENNM_03359 or BPCIENNM_02769 or BPCIENNM_01780

88. Phosphonate transport via diffusion (extracellular to periplasm) (PPTtex)
   hydrogenphosphite [extracellular space] <=> hydrogenphosphite [periplasm]
   Genes: BPCIENNM_04096 or BPCIENNM_03359 or BPCIENNM_02769 or BPCIENNM_01780

89. beta D-galactose transport via diffusion (extracellular to periplasm) (GALBDtex)
   beta-D-galactose [extracellular space] <=> beta-D-galactose [periplasm]
   Genes: BPCIENNM_01780 or BPCIENNM_04096 or BPCIENNM_03359 or BPCIENNM_02769

90. putrescine transport via diffusion (extracellular to periplasm) (PTRCtex)
   1,4-butanediammonium [extracellular space] <=> 1,4-butanediammonium [periplasm]
   Genes: BPCIENNM_04096 or BPCIENNM_03359 or BPCIENNM_02769 or BPCIENNM_01780

91. pyruvate transport via diffusion (extracellular to periplasm) (PYRtex)
   pyruvate [extracellular space] <=> pyruvate [periplasm]
   Genes: BPCIENNM_04096 or BPCIENNM_03359 or BPCIENNM_02769 or BPCIENNM_01780

92. sulfoaceate transport via diffusion (extracellular to periplasm) (SULFACtex)
   sulfonatoacetate [extracellular space] <=> sulfonatoacetate [periplasm]
   Genes: BPCIENNM_02769 or BPCIENNM_01780 or BPCIENNM_04096 or BPCIENNM_03359

93. D-serine transport via diffusion (extracellular to periplasm) (DSERtex)
   D-serine [extracellular space] <=> D-serine [periplasm]
   Genes: BPCIENNM_04096 or BPCIENNM_03359 or BPCIENNM_02769 or BPCIENNM_01780

94. L-serine transport via diffusion (extracellular to periplasm) (SERtex)
   L-serine [extracellular space] <=> L-serine [periplasm]
   Genes: BPCIENNM_04096 or BPCIENNM_03359 or BPCIENNM_02769 or BPCIENNM_01780

95. nitric oxide transport via diffusion (extracellular to periplasm) (NOtex)
   nitric oxide [extracellular space] <=> nitric oxide [periplasm]
   Genes: BPCIENNM_04096 or BPCIENNM_03359 or BPCIENNM_02769 or BPCIENNM_01780

96. nitrious oxide transport via diffusion (extracellular to periplasm) (N2Otex)
   dinitrogen oxide [extracellular space] <=> dinitrogen oxide [periplasm]
   Genes: BPCIENNM_04096 or BPCIENNM_03359 or BPCIENNM_02769 or BPCIENNM_01780

97. phenethylamine transport via diffusion (extracellular to periplasm) (PEAMNtex)
   2-phenylethanaminium [extracellular space] <=> 2-phenylethanaminium [periplasm]
   Genes: BPCIENNM_04096 or BPCIENNM_03359 or BPCIENNM_02769 or BPCIENNM_01780

98. phenethylacetaldehyde transport via diffusion (extracellular to periplasm) (PACALDtex)
   phenylacetaldehyde [extracellular space] <=> phenylacetaldehyde [periplasm]
   Genes: BPCIENNM_04096 or BPCIENNM_03359 or BPCIENNM_02769 or BPCIENNM_01780

99. N-acetyl-D-galactosamine 1-phosphate transport via diffusion (extracellular to periplasm) (ACGAL1Ptex)
   N-acetyl-alpha-D-galactosamine 1-phosphate(2-) [extracellular space] <=> N-acetyl-alpha-D-galactosamine 1-phosphate(2-) [periplasm]
   Genes: BPCIENNM_04096 or BPCIENNM_03359 or BPCIENNM_02769 or BPCIENNM_01780

100. N-acetyl-D-galactosamine transport via diffusion (extracellular to periplasm) (ACGALtex)
   N-acetyl-alpha-D-galactosamine [extracellular space] <=> N-acetyl-alpha-D-galactosamine [periplasm]
   Genes: BPCIENNM_04096 or BPCIENNM_03359 or BPCIENNM_02769 or BPCIENNM_01780

101. D-glucuronate 1-phosphate transport via diffusion (extracellular to periplasm) (GLCUR1Ptex)
   1-phosphonato-alpha-D-glucuronate(3-) [extracellular space] <=> 1-phosphonato-alpha-D-glucuronate(3-) [periplasm]
   Genes: BPCIENNM_04096 or BPCIENNM_03359 or BPCIENNM_02769 or BPCIENNM_01780

102. UDP-D-glucuronate transport via diffusion (extracellular to periplasm) (UDPGLCURtex)
   UDP-alpha-D-glucuronate(3-) [extracellular space] <=> UDP-alpha-D-glucuronate(3-) [periplasm]
   Genes: BPCIENNM_04096 or BPCIENNM_03359 or BPCIENNM_02769 or BPCIENNM_01780

103. isethionate transport via diffusion (extracellular to periplasm) (ISETACtex)
   isethionate [extracellular space] <=> isethionate [periplasm]
   Genes: BPCIENNM_04096 or BPCIENNM_03359 or BPCIENNM_02769 or BPCIENNM_01780

104. UDPglucose transport via diffusion (extracellular to periplasm) (UDPGtex)
   UDP-alpha-D-glucose(2-) [extracellular space] <=> UDP-alpha-D-glucose(2-) [periplasm]
   Genes: BPCIENNM_04096 or BPCIENNM_03359 or BPCIENNM_02769 or BPCIENNM_01780

105. UDPgalactose transport via diffusion (extracellular to periplasm) (UDPGALtex)
   UDP-alpha-D-galactose(2-) [extracellular space] <=> UDP-alpha-D-galactose(2-) [periplasm]
   Genes: BPCIENNM_03359 or BPCIENNM_02769 or BPCIENNM_01780 or BPCIENNM_04096

106. N-acetyl-D-glucosamine 1-phosphate transport via diffusion (extracellular to periplasm) (ACGAM1Ptex)
   N-acetyl-alpha-D-glucosamine 1-phosphate(2-) [extracellular space] <=> N-acetyl-alpha-D-glucosamine 1-phosphate(2-) [periplasm]
   Genes: BPCIENNM_04096 or BPCIENNM_03359 or BPCIENNM_02769 or BPCIENNM_01780

107. UDP-N-acetyl-D-glucosamine transport via diffusion (extracellular to periplasm) (UACGAMtex)
   UDP-N-acetyl-alpha-D-glucosamine(2-) [extracellular space] <=> UDP-N-acetyl-alpha-D-glucosamine(2-) [periplasm]
   Genes: BPCIENNM_04096 or BPCIENNM_03359 or BPCIENNM_02769 or BPCIENNM_01780

108. UDP-N-acetyl-D-galactosamine transport via diffusion (extracellular to periplasm) (UDPACGALtex)
   UDP-N-acetyl-alpha-D-galactosamine(2-) [extracellular space] <=> UDP-N-acetyl-alpha-D-galactosamine(2-) [periplasm]
   Genes: BPCIENNM_04096 or BPCIENNM_03359 or BPCIENNM_02769 or BPCIENNM_01780

109. Cyanide transport via diffusion (extracellular to periplasm) (CYANtex)
   hydrogen cyanide [extracellular space] <=> hydrogen cyanide [periplasm]
   Genes: BPCIENNM_04096 or BPCIENNM_03359 or BPCIENNM_02769 or BPCIENNM_01780

110. sulfite transport via diffusion (extracellular to periplasm) (SO3tex)
   sulfite [extracellular space] <=> sulfite [periplasm]
   Genes: BPCIENNM_04096 or BPCIENNM_03359 or BPCIENNM_02769 or BPCIENNM_01780

111. Thiocyanate transport via diffusion (extracellular to periplasm) (TCYNTtex)
   thiocyanate [extracellular space] <=> thiocyanate [periplasm]
   Genes: BPCIENNM_04096 or BPCIENNM_03359 or BPCIENNM_02769 or BPCIENNM_01780

112. L-methionine S-oxide diffusion (extracellular) (METSOX1tex)
   L-methionine (S)-S-oxide [extracellular space] <=> L-methionine (S)-S-oxide [periplasm]
   Genes: BPCIENNM_04096 or BPCIENNM_03359 or BPCIENNM_02769 or BPCIENNM_01780

113. L-methionine R-oxide diffusion (extracellular) (METSOX2tex)
   L-methionine (R)-S-oxide [extracellular space] <=> L-methionine (R)-S-oxide [periplasm]
   Genes: BPCIENNM_04096 or BPCIENNM_03359 or BPCIENNM_02769 or BPCIENNM_01780

114. 3UMP transport via diffusion (extracellular to periplasm) (3UMPtex)
   3'-UMP(2-) [extracellular space] <=> 3'-UMP(2-) [periplasm]
   Genes: BPCIENNM_04096 or BPCIENNM_03359 or BPCIENNM_02769 or BPCIENNM_01780

115. methanesulfonate transport via diffusion (extracellular to periplasm) (MSO3tex)
   methanesulfonate [extracellular space] <=> methanesulfonate [periplasm]
   Genes: BPCIENNM_04096 or BPCIENNM_03359 or BPCIENNM_02769 or BPCIENNM_01780

116. 3GMP transport via diffusion (extracellular to periplasm) (3GMPtex)
   guanosine 3'-monophosphate(2-) [extracellular space] <=> guanosine 3'-monophosphate(2-) [periplasm]
   Genes: BPCIENNM_04096 or BPCIENNM_03359 or BPCIENNM_02769 or BPCIENNM_01780

117. sulfate transport via diffusion (extracellular to periplasm) (SO4tex)
   sulfate [extracellular space] <=> sulfate [periplasm]
   Genes: BPCIENNM_04096 or BPCIENNM_03359 or BPCIENNM_02769 or BPCIENNM_01780

118. dopamine transport via diffusion (extracellular to periplasm) (DOPAtex)
   dopaminium(1+) [extracellular space] <=> dopaminium(1+) [periplasm]
   Genes: BPCIENNM_04096 or BPCIENNM_03359 or BPCIENNM_02769 or BPCIENNM_01780

119. 4-hydroxyphenylacetaldehyde transport via diffusion (extracellular to periplasm) (4HOXPACDtex)
   (4-hydroxyphenyl)acetaldehyde [extracellular space] <=> (4-hydroxyphenyl)acetaldehyde [periplasm]
   Genes: BPCIENNM_04096 or BPCIENNM_03359 or BPCIENNM_02769 or BPCIENNM_01780

120. spermidine transport via diffusion (extracellular to periplasm) (SPMDtex)
   spermidine(3+) [extracellular space] <=> spermidine(3+) [periplasm]
   Genes: BPCIENNM_01780 or BPCIENNM_04096 or BPCIENNM_03359 or BPCIENNM_02769

121. ethanolamine transport via diffusion (extracellular) (ETHAtex)
   ethanolaminium(1+) [extracellular space] <=> ethanolaminium(1+) [periplasm]
   Genes: BPCIENNM_04096 or BPCIENNM_03359 or BPCIENNM_02769 or BPCIENNM_01780

122. glycerophosphserine transport via diffusion (extracellular to periplasm) (G3PStex)
   sn-glycero-3-phosphoserine(1-) [extracellular space] <=> sn-glycero-3-phosphoserine(1-) [periplasm]
   Genes: BPCIENNM_04096 or BPCIENNM_03359 or BPCIENNM_02769 or BPCIENNM_01780

123. succinate transport via diffusion (extracellular to periplasm) (SUCCtex)
   succinate(2-) [extracellular space] <=> succinate(2-) [periplasm]
   Genes: BPCIENNM_04096 or BPCIENNM_03359 or BPCIENNM_02769 or BPCIENNM_01780

124. sucrose transport transport via diffusion (extracellular to periplasm) (SUCRtex)
   sucrose [extracellular space] <=> sucrose [periplasm]
   Genes: BPCIENNM_04096 or BPCIENNM_03359 or BPCIENNM_02769 or BPCIENNM_01780

125. Glycerol-2-phosphate transport via diffusion (extracellular to periplasm) (GLYC2Ptex)
   glycerol 2-phosphate(2-) [extracellular space] <=> glycerol 2-phosphate(2-) [periplasm]
   Genes: BPCIENNM_04096 or BPCIENNM_03359 or BPCIENNM_02769 or BPCIENNM_01780

126. phospho-L-serine transport via diffusion (extracellular to periplasm) (PSERtex)
   O-phosphonato-L-serine(2-) [extracellular space] <=> O-phosphonato-L-serine(2-) [periplasm]
   Genes: BPCIENNM_04096 or BPCIENNM_03359 or BPCIENNM_02769 or BPCIENNM_01780

127. Tartrate transport via diffusion (extracellular to periplasm) (TARTRtex)
   L-tartrate(2-) [extracellular space] <=> L-tartrate(2-) [periplasm]
   Genes: BPCIENNM_04096 or BPCIENNM_03359 or BPCIENNM_02769 or BPCIENNM_01780

128. Ribose 5-phosphate transport via diffusion (extracellular to periplasm) (R5Ptex)
   D-ribofuranose 5-phosphate(2-) [extracellular space] <=> D-ribofuranose 5-phosphate(2-) [periplasm]
   Genes: BPCIENNM_04096 or BPCIENNM_03359 or BPCIENNM_02769 or BPCIENNM_01780

129. phospho-L-threonine transport via diffusion (extracellular to periplasm) (THRPtex)
   O-phosphonato-L-threonine(2-) [extracellular space] <=> O-phosphonato-L-threonine(2-) [periplasm]
   Genes: BPCIENNM_04096 or BPCIENNM_03359 or BPCIENNM_02769 or BPCIENNM_01780

130. phopho-L-tyrosine transport via diffusion (extracellular to periplasm) (TYRPtex)
   O(4)-phosphonatotyrosine(2-) [extracellular space] <=> O(4)-phosphonatotyrosine(2-) [periplasm]
   Genes: BPCIENNM_04096 or BPCIENNM_03359 or BPCIENNM_02769 or BPCIENNM_01780

131. taurine transport via diffusion (extracellular to periplasm) (TAURtex)
   taurine [extracellular space] <=> taurine [periplasm]
   Genes: BPCIENNM_04096 or BPCIENNM_03359 or BPCIENNM_02769 or BPCIENNM_01780

132. L-threonine transport via diffusion (extracellular to periplasm) (THRtex)
   L-threonine zwitterion [extracellular space] <=> L-threonine zwitterion [periplasm]
   Genes: BPCIENNM_04096 or BPCIENNM_03359 or BPCIENNM_02769 or BPCIENNM_01780

133. thymidine transport via diffusion (extracellular to periplasm) (THMDtex)
   thymidine [extracellular space] <=> thymidine [periplasm]
   Genes: BPCIENNM_04096 or BPCIENNM_03359 or BPCIENNM_02769 or BPCIENNM_01780

134. citrate transport via diffusion (extracellular to periplasm) (CITtex)
   citrate(3-) [extracellular space] <=> citrate(3-) [periplasm]
   Genes: BPCIENNM_04096 or BPCIENNM_03359 or BPCIENNM_02769 or BPCIENNM_01780